One subsystem of AGORA2 Escherichia coli KTE161, a genome-scale metabolic model of Escherichia coli KTE161, version 2.01: 4 reactions and 6 genes.

1. Adenine Phosphoribosyltransferase, EC 2.4.2.7, 2.4.2.8
   Adenine + 5-Phospho-alpha-D-ribose 1-diphosphate -> AMP + Diphosphate  (cytosol)
   Genes: A31G_RS10660 or WP_000127356.1

2. Guanine Phosphoribosyltransferase, EC 2.4.2.22, 2.4.2.7, 2.4.2.8
   Guanine + 5-Phospho-alpha-D-ribose 1-diphosphate -> GMP + Diphosphate  (cytosol)
   Genes: A31G_RS12730 or A31G_RS11745

3. Hypoxanthine Phosphoribosyltransferase (Hypoxanthine), EC 2.4.2.8
   Hypoxanthine + 5-Phospho-alpha-D-ribose 1-diphosphate -> IMP + Diphosphate  (cytosol)
   Genes: A31G_RS12730

4. uracil phosphoribosyltransferase, EC 2.4.2.9
   5-Phospho-alpha-D-ribose 1-diphosphate + uracil -> Diphosphate + UMP  (cytosol)
   Genes: (WP_001295473.1 or A31G_RS00470) and unknown gene

Subsystem: Nucleotide salvage pathway